Amino sugar and nucleotide sugar metabolism in Staphylococcus aureus subsp. aureus DSM 20231
Subsystem of 1241616.6 (emmamglass/PATHGENN), a genome-scale metabolic model of Staphylococcus aureus subsp. aureus DSM 20231. It holds 17 reactions and 22 genes.
The model file names no subsystems; reactions are grouped by the subsystem or pathway that their identifiers have in BiGG, VMH, KEGG or MetaCyc, so a group may be only a fragment of its pathway.
Identifiers like vhl:BME96_14850 are KEGG genes, often of other species, which seem to stand in for this genome's matching genes.

1. Protein-N(pai)-phosphohistidine:sugar N(pai)-phosphotransferase, EC 2.7.1.69
   N-Acetylmuramate + Protein N-pros-phosphohistidine <=> 2-acetamido-3-O-[(1R)-1-carboxylatoethyl]-2-deoxy-6-O-phosphonato-beta-D-glucopyranose + Protein histidine  (cytosol)
   Genes: vhl:BME96_14850 or sac:SACOL1457

2. Protein-N(pai)-phosphohistidine:sugar N(pai)-phosphotransferase, EC 2.7.1.69
   N-Acetyl-beta-D-glucosamine + Protein N-pros-phosphohistidine <=> N-Acetyl-D-glucosamine 6-phosphate + Protein histidine  (cytosol)
   Genes: sao:SAOUHSC_01836

3. N-Acetyl-D-glucosamine 6-phosphate 2-epimerase, EC 5.1.3.9
   N-Acetyl-D-glucosamine 6-phosphate <=> N-Acetylmannosamine 6-phosphate  (cytosol)
   Genes: sar:SAR0315

4. N-Acetyl-D-glucosamine-6-phosphate amidohydrolase, EC 3.5.1.25
   H2O + N-Acetyl-D-glucosamine 6-phosphate <=> Acetate + D-Glucosamine phosphate  (cytosol)
   Genes: sao:SAOUHSC_00710

5. D-Glucosamine-6-Phosphate Aminohydrolase (Ketol Isomerizing), EC 3.5.99.6
   D-Glucosamine phosphate + H2O <=> 6-O-phosphonato-beta-D-fructofuranose + NH3  (cytosol)
   Genes: sau:SA0527 or sbac:BVH56_02370

6. Phosphoglucosamine Mutase, EC 5.4.2.10
   D-Glucosamine phosphate <=> D-Glucosamine1-phosphate  (cytosol)
   Genes: sac:SACOL2151

7. Glucosamine-1-Phosphate N-Acetyltransferase, EC 2.3.1.157
   D-Glucosamine1-phosphate + Acetyl-CoA => CoA + H+ + N-Acetyl-D-glucosamine1-phosphate  (cytosol)
   Genes: sam:MW0454

8. Udp-N-Acetylglucosamine Diphosphorylase, EC 2.7.7.23
   UTP + N-Acetyl-D-glucosamine1-phosphate <=> PPi + UDP-N-acetylglucosamine  (cytosol)
   Genes: sam:MW0454 or pmq:PM3016_6624

9. UDP-N-acetyl-D-glucosamine 2-epimerase, EC 5.1.3.14
   UDP-N-acetylglucosamine <=> UDP-N-acetyl-D-mannosamine  (cytosol)
   Genes: sauf:X998_0147 or aem:CK911_10465 or sah:SaurJH1_2185

10. UDP-N-acetyl-D-mannosamine:NAD+ 1-oxidoreductase, EC 1.1.1.-, 1.1.1.336
   H2O + 2 NAD + UDP-N-acetyl-D-mannosamine <=> UDP-N-acetyl-D-mannosaminouronate + 2 NADH + 3 H+  (cytosol)
   Genes: sac:SACOL0150

11. Phosphoenolpyruvate:Udp-N-Acetyl-D-Glucosamine 1-Carboxyvinyl-Transferase, EC 2.5.1.7
   UDP-N-acetylglucosamine + Phosphoenolpyruvate => UDP-N-acetylglucosamine enolpyruvate + Phosphate  (cytosol)
   Genes: sau:SA1902 or sau:SA1926

12. UDP-N-acetylmuramate:NADP+ oxidoreductase, EC 1.1.1.158, 1.3.1.98
   NADP + UDP-MurNAc <=> NADPH + H+ + UDP-N-acetylglucosamine enolpyruvate  (cytosol)
   Genes: sam:MW0700

13. UDP-N-acetylmuramate:NADP+ oxidoreductase, EC 1.1.1.158, 1.3.1.98
   UDP-MurNAc + NAD <=> NADH + H+ + UDP-N-acetylglucosamine enolpyruvate  (cytosol)
   Genes: sam:MW0700

14. Udp-N-Acetylglucosamine Hydro-Lyase (Inverting; Udp-2-Acetamido-2,6-Dideoxy-Beta-L-Arabino-Hexos-4-Ulose-Forming), EC 4.2.1.115
   UDP-N-acetylglucosamine => UDP-2-acetamido-2,6-dideoxy-beta-L-arabino-4-hexulose + H2O  (cytosol)
   Genes: gah:GAH_01467 or sac:SACOL0140

15. N-Acetylmuramate 6-Phosphate Hydro-Lyase (N-Acetyl-D-Glucosamine 6-Phosphate Forming), EC 4.2.1.126
   2-acetamido-3-O-[(1R)-1-carboxylatoethyl]-2-deoxy-6-O-phosphonato-beta-D-glucopyranose + H2O <=> D-Lactate + N-Acetyl-D-glucosamine 6-phosphate  (cytosol)
   Genes: sah:SaurJH1_0181

16. Udp-4-Deoxy-4-Formamido-L-Arabinose:Undecaprenyl-Phosphate 4-Deoxy-4-Formamido-L-Arabinosyltransferase, EC 2.4.2.-, 2.7.8.30
   UDP-L-Ara4FN + H+ + Undecaprenylphosphate <=> Undecaprenyl phosphate alpha-L-Ara4FN + UDP  (cytosol)
   Genes: dav:DESACE_07045

17. N-Acetylneuraminate pyruvate-lyase (N-acetyl-D-mannosamine-forming), EC 4.1.3.3
   5-acetamido-3,5-dideoxy-D-glycero-beta-D-galacto-non-2-ulopyranosonate <=> N-Acetyl-D-mannosamine + Pyruvate  (cytosol)
   Genes: sam:MW0292

Genes: sauf:X998_0147, aem:CK911_10465, sah:SaurJH1_2185, sau:SA0527, sbac:BVH56_02370, sam:MW0454, pmq:PM3016_6624, sac:SACOL0150, sau:SA1902, sau:SA1926, gah:GAH_01467, sac:SACOL0140, vhl:BME96_14850, sac:SACOL1457, sar:SAR0315, dav:DESACE_07045, sao:SAOUHSC_01836, sac:SACOL2151, sao:SAOUHSC_00710, sah:SaurJH1_0181, sam:MW0292, sam:MW0700